A KEGG organism pathway
Organism: Burkholderia humptydooensis 2002721687 (Prokaryotes > Bacteria > Betaproteobacteria > Burkholderia)
Projected from a reference pathway through KEGG orthologs, so not all of it need apply to this organism.

## Reaction sequence 1
1) D-Fructose 6-phosphate => D-Glucosamine 6-phosphate. L-Glutamine + D-Fructose 6-phosphate <=> L-Glutamate + D-Glucosamine 6-phosphate (R00768, EC 2.6.1.16). Catalysed by glutamine---fructose-6-phosphate transaminase (isomerizing): glmS (BW21_2538), BW21_3403, glmS (BW21_3568), glmS (BW21_4516).
2) D-Glucosamine 6-phosphate <=> alpha-D-Glucosamine 1-phosphate. alpha-D-Glucosamine 1-phosphate <=> D-Glucosamine 6-phosphate (R02060, EC 5.4.2.10). Catalysed by phosphoglucosamine mutase: glmM (BW21_2491).
3) alpha-D-Glucosamine 1-phosphate => N-Acetyl-alpha-D-glucosamine 1-phosphate. Acetyl-CoA + alpha-D-Glucosamine 1-phosphate <=> CoA + N-Acetyl-alpha-D-glucosamine 1-phosphate (R05332, EC 2.3.1.157). Catalysed by bifunctional UDP-N-acetylglucosamine pyrophosphorylase / glucosamine-1-phosphate N-acetyltransferase: glmU (BW21_3567).
4) N-Acetyl-alpha-D-glucosamine 1-phosphate => UDP-N-acetyl-alpha-D-glucosamine. UTP + N-Acetyl-alpha-D-glucosamine 1-phosphate <=> Diphosphate + UDP-N-acetyl-alpha-D-glucosamine (R00416, EC 2.7.7.23). Catalysed by bifunctional UDP-N-acetylglucosamine pyrophosphorylase / glucosamine-1-phosphate N-acetyltransferase: glmU.
5) UDP-N-acetyl-alpha-D-glucosamine => UDP-N-acetyl-3-(1-carboxyvinyl)-D-glucosamine. Phosphoenolpyruvate + UDP-N-acetyl-alpha-D-glucosamine <=> UDP-N-acetyl-3-(1-carboxyvinyl)-D-glucosamine + Orthophosphate (R00660, EC 2.5.1.7). Catalysed by UDP-N-acetylglucosamine 1-carboxyvinyltransferase: murA (BW21_506), BW21_5489.
6) UDP-N-acetyl-3-(1-carboxyvinyl)-D-glucosamine => UDP-N-acetylmuramate. UDP-N-acetylmuramate + NAD+ <=> UDP-N-acetyl-3-(1-carboxyvinyl)-D-glucosamine + NADH + H+ (R03191, EC 1.3.1.98). Catalysed by UDP-N-acetylmuramate dehydrogenase: murB (BW21_3094). Alternatively: UDP-N-acetylmuramate + NADP+ <=> UDP-N-acetyl-3-(1-carboxyvinyl)-D-glucosamine + NADPH + H+ (R03192, EC 1.3.1.98). Catalysed by UDP-N-acetylmuramate dehydrogenase: murB.

## Reaction sequence 2
1) 1,6-Anhydro-N-acetyl-beta-muramate => N-Acetylmuramic acid 6-phosphate. ATP + 1,6-Anhydro-N-acetyl-beta-muramate + H2O <=> ADP + N-Acetylmuramic acid 6-phosphate (R12755, EC 2.7.1.170). Catalysed by anhydro-N-acetylmuramic acid kinase: BW21_796.
2) N-Acetylmuramic acid 6-phosphate => N-Acetylmuramate. N-Acetylmuramic acid 6-phosphate + H2O <=> N-Acetylmuramate + Orthophosphate (R11785, EC 3.1.3.105). Catalysed by N-acetyl-D-muramate 6-phosphate phosphatase: gph (BW21_1230).
3) N-Acetylmuramate => N-Acetylmuramic acid alpha-1-phosphate. N-Acetylmuramate + ATP <=> N-Acetylmuramic acid alpha-1-phosphate + ADP (R11024, EC 2.7.1.221). Catalysed by N-acetylmuramate 1-kinase: BW21_3280.
4) N-Acetylmuramic acid alpha-1-phosphate => UDP-N-acetylmuramate. N-Acetylmuramic acid alpha-1-phosphate + UTP <=> UDP-N-acetylmuramate + Diphosphate (R11025, EC 2.7.7.99). Catalysed by N-acetyl-alpha-D-muramate 1-phosphate uridylyltransferase: BW21_3281.

## Reaction sequence 3
1) alpha-D-Glucose => alpha-D-Glucose 6-phosphate. ATP + alpha-D-Glucose <=> ADP + alpha-D-Glucose 6-phosphate (R01786, EC 2.7.1.2). Catalysed by glucokinase: glk (BW21_1102).
2) alpha-D-Glucose 6-phosphate <=> D-Glucose 1-phosphate. D-Glucose 1-phosphate <=> alpha-D-Glucose 6-phosphate (R00959, EC 5.4.2.2). Catalysed by phosphomannomutase / phosphoglucomutase: BW21_1033.
3) D-Glucose 1-phosphate <=> UDP-glucose. UTP + D-Glucose 1-phosphate <=> Diphosphate + UDP-glucose (R00289, EC 2.7.7.9). Catalysed by UTP--glucose-1-phosphate uridylyltransferase: galU (BW21_2342), galU (BW21_3733), galU (BW21_5720), galU (BW21_930).

## Reaction sequence 4
1) D-Fructose 6-phosphate <=> D-Mannose 6-phosphate. D-Mannose 6-phosphate <=> D-Fructose 6-phosphate (R00772, EC 5.3.1.8). Catalysed by mannose-1-phosphate guanylyltransferase / mannose-6-phosphate isomerase: BW21_3332, BW21_4694, BW21_891.
2) D-Mannose 6-phosphate <=> D-Mannose 1-phosphate (R01818, EC 5.4.2.8). Catalysed by phosphomannomutase / phosphoglucomutase: BW21_1033.
3) D-Mannose 1-phosphate <=> GDP-mannose. GTP + D-Mannose 1-phosphate <=> Diphosphate + GDP-mannose (R00885, EC 2.7.7.13). Catalysed by mannose-1-phosphate guanylyltransferase / mannose-6-phosphate isomerase: BW21_3332, BW21_4694, BW21_891.

## Reaction sequence 5 (genes listed for only part of it)
1) UDP-glucose => UDP-glucuronate. UDP-glucose + H2O + 2 NAD+ <=> UDP-glucuronate + 2 NADH + 2 H+ (R00286, EC 1.1.1.22). Catalysed by UDPglucose 6-dehydrogenase: BW21_1243, BW21_4696.
2) UDP-glucuronate => UDP-D-xylose. UDP-glucuronate <=> UDP-D-xylose + CO2 (R01384, EC 4.1.1.35). Catalysed by UDP-glucuronate decarboxylase: BW21_1992.
3) UDP-D-xylose <=> UDP-L-arabinose. Reaction R01473. No gene is listed for this step.

## Further reactions
  UDP-glucose <=> UDP-alpha-D-galactose (R00291, EC 5.1.3.2). Catalysed by UDP-glucose 4-epimerase: galE (BW21_1029), BW21_2007.
  UDP-N-acetyl-alpha-D-glucosamine <=> UDP-N-acetyl-D-mannosamine (R00420, EC 5.1.3.14). Catalysed by UDP-N-acetylglucosamine 2-epimerase (non-hydrolysing): BW21_4509.
  Chitin => N-Acetyl-D-glucosamine. Chitin + H2O <=> N-Acetyl-D-glucosamine + Chitin (R01206, EC 3.2.1.14). Catalysed by chitinase: BW21_2110.
  N-Acetyl-D-glucosamine 6-phosphate => D-Glucosamine 6-phosphate. N-Acetyl-D-glucosamine 6-phosphate + H2O <=> D-Glucosamine 6-phosphate + Acetate (R02059, EC 3.5.1.25). Catalysed by N-acetylglucosamine-6-phosphate deacetylase: nagA (BW21_3404).
  N-Acetyl-D-glucosamine => N-Acetyl-D-glucosamine 6-phosphate. Protein N(pi)-phospho-L-histidine + N-Acetyl-D-glucosamine <=> Protein histidine + N-Acetyl-D-glucosamine 6-phosphate (R05199, EC 2.7.1.193). Catalysed by N-acetylglucosamine PTS system EIICBA or EIICB component: nagE (BW21_3401).
  N-Acetyl-D-glucosamine => N-Acetyl-alpha-D-glucosamine 1-phosphate. N-Acetyl-D-glucosamine + ATP <=> N-Acetyl-alpha-D-glucosamine 1-phosphate + ADP (R08968, EC 2.7.1.162, 2.7.1.-). Catalysed by N-acetylmuramate 1-kinase: BW21_3280.
  D-Glucosamine => D-Glucosamine 6-phosphate. ATP + D-Glucosamine <=> ADP + D-Glucosamine 6-phosphate (R01961, EC 2.7.1.8). Catalysed by glucosamine kinase: BW21_324.
  Chitin => Chitobiose. Chitin + H2O <=> Chitobiose + Chitin (R02334, EC 3.2.1.14). Catalysed by chitinase: BW21_2110.
  Chitobiose => N-Acetyl-D-glucosamine. Chitobiose + H2O <=> 2 N-Acetyl-D-glucosamine (R00022, EC 3.2.1.52). Catalysed by beta-N-acetylhexosaminidase: BW21_1353, BW21_2379; hexosaminidase: chb (BW21_3400).
  alpha-D-Glucose 6-phosphate <=> beta-D-Fructose 6-phosphate (R02740, EC 5.3.1.9). Catalysed by glucose-6-phosphate isomerase: BW21_1712.
  alpha-D-Glucose 6-phosphate <=> D-Fructose 6-phosphate (R13199, EC 5.3.1.9). Catalysed by glucose-6-phosphate isomerase: BW21_1712.
  D-Glucose 1-phosphate => dTDP-glucose. dTTP + D-Glucose 1-phosphate <=> Diphosphate + dTDP-glucose (R02328, EC 2.7.7.24). Catalysed by glucose-1-phosphate thymidylyltransferase: rfbA (BW21_1011).
  D-Mannose => D-Mannose 6-phosphate. Protein N(pi)-phospho-L-histidine + D-Mannose <=> Protein histidine + D-Mannose 6-phosphate (R02630, EC 2.7.1.191). Catalysed by mannose PTS system EIIA component: BW21_3445.
  D-Fructose => D-Fructose 6-phosphate. ATP + D-Fructose <=> ADP + D-Fructose 6-phosphate (R00760, EC 2.7.1.4). Catalysed by fructokinase: BW21_3136, BW21_3560.

Name of this pathway: Amino sugar and nucleotide sugar metabolism - Burkholderia humptydooensis 2002721687
KEGG pathway bul00520
Class: Metabolism > Glycan biosynthesis and metabolism

## Modules complete in this genome
  UDP-Glc biosynthesis, Glc => UDP-Glc (M00549)
  UDP-GlcNAc biosynthesis, prokaryotes, Fru-6P => UDP-GlcNAc (M00909)
  UDP-MurNAc biosynthesis, Fru-6P => UDP-MurNAc (M00995)
  UDP-MurNAc biosynthesis, anhMurNAc => UDP-MurNAc (M00996)
  GDP-Man biosynthesis, Fru-6P => GDP-Man (M01000)
